alpha-Linolenic acid metabolism - Leptospira interrogans serovar Lai IPAV
KEGG pathway lie00592
Organism: Leptospira interrogans serovar Lai IPAV (Prokaryotes > Bacteria > Spirochaetota > Leptospira)
The steps and any description are KEGG's general ones. This genome's genes are matched to them by orthology.
Class: Metabolism > Lipid metabolism

## Reactions
  3-Oxo-OPC8-CoA => OPC6-CoA. OPC6-CoA + Acetyl-CoA <=> CoA + 3-Oxo-OPC8-CoA (R07891, EC 2.3.1.16). Catalysed by acetyl-CoA acyltransferase: LIF_A2200, LIF_A3278.
  3-Oxo-OPC6-CoA => OPC4-CoA. OPC4-CoA + Acetyl-CoA <=> CoA + 3-Oxo-OPC6-CoA (R07895, EC 2.3.1.16). Catalysed by acetyl-CoA acyltransferase: LIF_A2200, LIF_A3278.
  3-Oxo-OPC4-CoA => (+)-7-Isojasmonic acid CoA. (+)-7-Isojasmonic acid CoA + Acetyl-CoA <=> CoA + 3-Oxo-OPC4-CoA (R07899, EC 2.3.1.16). Catalysed by acetyl-CoA acyltransferase: LIF_A2200, LIF_A3278.
